Pathway: Biosynthesis of amino acids - Limnohabitans sp. MORI2
KEGG pathway limm01230
Organism: Limnohabitans sp. MORI2 (Prokaryotes > Bacteria > Betaproteobacteria > Limnohabitans)
The steps and any description are KEGG's general ones. This genome's genes are matched to them by orthology.
Only part of this genome's gene assignments is listed here.
Class: Pathway map

## Valine/isoleucine biosynthesis, pyruvate => valine / 2-oxobutanoate => isoleucine (module M00019, complete in this genome)
(1) Pyruvate => (S)-2-Acetolactate. (S)-2-Acetolactate + CO2 <=> 2 Pyruvate (R00226, EC 2.2.1.6). Catalysed by acetolactate synthase I/III small subunit: ilvH (LMORI2_11390).
(2) (S)-2-Acetolactate <=> 3-Hydroxy-3-methyl-2-oxobutanoic acid (R05071, EC 1.1.1.86). Catalysed by ketol-acid reductoisomerase: ilvC (LMORI2_11400).
(3) 3-Hydroxy-3-methyl-2-oxobutanoic acid => (R)-2,3-Dihydroxy-3-methylbutanoate. (R)-2,3-Dihydroxy-3-methylbutanoate + NADP+ <=> 3-Hydroxy-3-methyl-2-oxobutanoic acid + NADPH + H+ (R04440, EC 1.1.1.86). Catalysed by ketol-acid reductoisomerase: ilvC.
* Alternative to steps 2-3: (S)-2-Acetolactate => (R)-2,3-Dihydroxy-3-methylbutanoate. (R)-2,3-Dihydroxy-3-methylbutanoate + NADP+ <=> (S)-2-Acetolactate + NADPH + H+ (R04439, EC 1.1.1.86). Catalysed by ketol-acid reductoisomerase: ilvC.
(4) (R)-2,3-Dihydroxy-3-methylbutanoate => 3-Methyl-2-oxobutanoic acid. (R)-2,3-Dihydroxy-3-methylbutanoate <=> 3-Methyl-2-oxobutanoic acid + H2O (R04441, EC 4.2.1.9). Catalysed by dihydroxy-acid dehydratase: ilvD (LMORI2_09490).
(5) 3-Methyl-2-oxobutanoic acid <=> L-Valine. L-Valine + 2-Oxoglutarate <=> 3-Methyl-2-oxobutanoic acid + L-Glutamate (R01214, EC 2.6.1.42). Catalysed by branched-chain amino acid aminotransferase: ilvE (LMORI2_00690).
(6) New starting compound: 2-Oxobutanoate => (S)-2-Aceto-2-hydroxybutanoate. Pyruvate + 2-Oxobutanoate <=> (S)-2-Aceto-2-hydroxybutanoate + CO2 (R08648, EC 2.2.1.6). Catalysed by acetolactate synthase I/III small subunit: ilvH.
(7) (S)-2-Aceto-2-hydroxybutanoate <=> (R)-3-Hydroxy-3-methyl-2-oxopentanoate (R05069, EC 1.1.1.86). Catalysed by ketol-acid reductoisomerase: ilvC.
(8) (R)-3-Hydroxy-3-methyl-2-oxopentanoate => (R)-2,3-Dihydroxy-3-methylpentanoate. (R)-2,3-Dihydroxy-3-methylpentanoate + NADP+ <=> (R)-3-Hydroxy-3-methyl-2-oxopentanoate + NADPH + H+ (R05068, EC 1.1.1.86). Catalysed by ketol-acid reductoisomerase: ilvC.
(9) (R)-2,3-Dihydroxy-3-methylpentanoate => (S)-3-Methyl-2-oxopentanoic acid. (R)-2,3-Dihydroxy-3-methylpentanoate <=> (S)-3-Methyl-2-oxopentanoic acid + H2O (R05070, EC 4.2.1.9). Catalysed by dihydroxy-acid dehydratase: ilvD.
(10) (S)-3-Methyl-2-oxopentanoic acid <=> L-Isoleucine. L-Isoleucine + 2-Oxoglutarate <=> (S)-3-Methyl-2-oxopentanoic acid + L-Glutamate (R02199, EC 2.6.1.42). Catalysed by branched-chain amino acid aminotransferase: ilvE.

## Lysine biosynthesis, succinyl-DAP pathway, aspartate => lysine (module M00016, complete in this genome)
(1) L-Aspartate => 4-Phospho-L-aspartate. Reaction R00480.
(2) 4-Phospho-L-aspartate => L-Aspartate 4-semialdehyde. L-Aspartate 4-semialdehyde + Orthophosphate + NADP+ <=> 4-Phospho-L-aspartate + NADPH + H+ (R02291, EC 1.2.1.11). Catalysed by aspartate-semialdehyde dehydrogenase: asd (LMORI2_19130).
(3) L-Aspartate 4-semialdehyde => (2S,4S)-4-Hydroxy-2,3,4,5-tetrahydrodipicolinate. Reaction R10147.
(4) (2S,4S)-4-Hydroxy-2,3,4,5-tetrahydrodipicolinate => 2,3,4,5-Tetrahydrodipicolinate. 2,3,4,5-Tetrahydrodipicolinate + NAD+ + H2O <=> (2S,4S)-4-Hydroxy-2,3,4,5-tetrahydrodipicolinate + NADH + H+ (R04198, EC 1.17.1.8). Catalysed by 4-hydroxy-tetrahydrodipicolinate reductase: dapB (LMORI2_23530). Alternatively: 2,3,4,5-Tetrahydrodipicolinate + NADP+ + H2O <=> (2S,4S)-4-Hydroxy-2,3,4,5-tetrahydrodipicolinate + NADPH + H+ (R04199, EC 1.17.1.8). Catalysed by 4-hydroxy-tetrahydrodipicolinate reductase: dapB.
(5) 2,3,4,5-Tetrahydrodipicolinate => N-Succinyl-2-L-amino-6-oxoheptanedioate. Succinyl-CoA + 2,3,4,5-Tetrahydrodipicolinate + H2O <=> CoA + N-Succinyl-2-L-amino-6-oxoheptanedioate (R04365, EC 2.3.1.117). Catalysed by 2,3,4,5-tetrahydropyridine-2,6-dicarboxylate N-succinyltransferase: dapD (LMORI2_12530).
(6) N-Succinyl-2-L-amino-6-oxoheptanedioate => N-Succinyl-LL-2,6-diaminoheptanedioate. N-Succinyl-LL-2,6-diaminoheptanedioate + 2-Oxoglutarate <=> N-Succinyl-2-L-amino-6-oxoheptanedioate + L-Glutamate (R04475, EC 2.6.1.17). Catalysed by acetylornithine/N-succinyldiaminopimelate aminotransferase: argD1 (LMORI2_07090).
(7) N-Succinyl-LL-2,6-diaminoheptanedioate => LL-2,6-Diaminoheptanedioate. N-Succinyl-LL-2,6-diaminoheptanedioate + H2O <=> Succinate + LL-2,6-Diaminoheptanedioate (R02734, EC 3.5.1.18). Catalysed by succinyl-diaminopimelate desuccinylase: dapE (LMORI2_12520).
(8) LL-2,6-Diaminoheptanedioate <=> meso-2,6-Diaminoheptanedioate (R02735, EC 5.1.1.7). Catalysed by diaminopimelate epimerase: dapF (LMORI2_04210).
(9) meso-2,6-Diaminoheptanedioate => L-Lysine. meso-2,6-Diaminoheptanedioate <=> L-Lysine + CO2 (R00451, EC 4.1.1.20). Catalysed by diaminopimelate decarboxylase: lysA (LMORI2_21940).

## Shikimate pathway, phosphoenolpyruvate + erythrose-4P => chorismate (module M00022, complete in this genome)
(1) Phosphoenolpyruvate + D-Erythrose 4-phosphate => 2-Dehydro-3-deoxy-D-arabino-heptonate 7-phosphate. Phosphoenolpyruvate + D-Erythrose 4-phosphate + H2O <=> 2-Dehydro-3-deoxy-D-arabino-heptonate 7-phosphate + Orthophosphate (R01826, EC 2.5.1.54). Catalysed by 3-deoxy-7-phosphoheptulonate synthase: aroG (LMORI2_04510).
(2) 2-Dehydro-3-deoxy-D-arabino-heptonate 7-phosphate => 3-Dehydroquinate. 2-Dehydro-3-deoxy-D-arabino-heptonate 7-phosphate <=> 3-Dehydroquinate + Orthophosphate (R03083, EC 4.2.3.4). Catalysed by 3-dehydroquinate synthase: aroB (LMORI2_21860).
(3) 3-Dehydroquinate => 3-Dehydroshikimate. 3-Dehydroquinate <=> 3-Dehydroshikimate + H2O (R03084, EC 4.2.1.10). Catalysed by 3-dehydroquinate dehydratase II: aroQ (LMORI2_03860).
(4) 3-Dehydroshikimate => Shikimate. Shikimate + NADP+ <=> 3-Dehydroshikimate + NADPH + H+ (R02413, EC 1.1.1.25). Catalysed by shikimate dehydrogenase: aroE (LMORI2_07520).
(5) Shikimate => Shikimate 3-phosphate. ATP + Shikimate <=> ADP + Shikimate 3-phosphate (R02412, EC 2.7.1.71). Catalysed by shikimate kinase: aroK_2 (LMORI2_21870).
(6) Shikimate 3-phosphate => 5-O-(1-Carboxyvinyl)-3-phosphoshikimate. Reaction R03460.
(7) 5-O-(1-Carboxyvinyl)-3-phosphoshikimate => Chorismate. 5-O-(1-Carboxyvinyl)-3-phosphoshikimate <=> Chorismate + Orthophosphate (R01714, EC 4.2.3.5). Catalysed by chorismate synthase: aroC (LMORI2_08760).

## Histidine biosynthesis, PRPP => histidine (module M00026, complete in this genome)
(1) 5-Phospho-alpha-D-ribose 1-diphosphate => 1-(5-Phospho-D-ribosyl)-ATP. 1-(5-Phospho-D-ribosyl)-ATP + Diphosphate <=> ATP + 5-Phospho-alpha-D-ribose 1-diphosphate (R01071, EC 2.4.2.17). Catalysed by ATP phosphoribosyltransferase: hisG (LMORI2_21680); ATP phosphoribosyltransferase regulatory subunit: hisZ (LMORI2_13510).
(2) 1-(5-Phospho-D-ribosyl)-ATP => Phosphoribosyl-AMP. 1-(5-Phospho-D-ribosyl)-ATP + H2O <=> Phosphoribosyl-AMP + Diphosphate (R04035, EC 3.6.1.31). Catalysed by phosphoribosyl-ATP pyrophosphohydrolase: hisE (LMORI2_21570).
(3) Phosphoribosyl-AMP => 5-(5-Phospho-D-ribosylaminoformimino)-1-(5-phosphoribosyl)-imidazole-4-carboxamide. Phosphoribosyl-AMP + H2O <=> 5-(5-Phospho-D-ribosylaminoformimino)-1-(5-phosphoribosyl)-imidazole-4-carboxamide (R04037, EC 3.5.4.19). Catalysed by phosphoribosyl-AMP cyclohydrolase: hisI (LMORI2_21580).
(4) 5-(5-Phospho-D-ribosylaminoformimino)-1-(5-phosphoribosyl)-imidazole-4-carboxamide <=> N-(5'-Phospho-D-1'-ribulosylformimino)-5-amino-1-(5''-phospho-D-ribosyl)-4-imidazolecarboxamide (R04640, EC 5.3.1.16). Catalysed by phosphoribosylformimino-5-aminoimidazole carboxamide ribotide isomerase: hisA (LMORI2_21630).
(5) N-(5'-Phospho-D-1'-ribulosylformimino)-5-amino-1-(5''-phospho-D-ribosyl)-4-imidazolecarboxamide => D-erythro-1-(Imidazol-4-yl)glycerol 3-phosphate. N-(5'-Phospho-D-1'-ribulosylformimino)-5-amino-1-(5''-phospho-D-ribosyl)-4-imidazolecarboxamide + L-Glutamine <=> D-erythro-1-(Imidazol-4-yl)glycerol 3-phosphate + 1-(5'-Phosphoribosyl)-5-amino-4-imidazolecarboxamide + L-Glutamate (R04558, EC 4.3.2.10). Catalysed by imidazole glycerol-phosphate synthase subunit HisF: hisF (LMORI2_21610); imidazole glycerol-phosphate synthase subunit HisH: hisH (LMORI2_21640).
(6) D-erythro-1-(Imidazol-4-yl)glycerol 3-phosphate => 3-(Imidazol-4-yl)-2-oxopropyl phosphate. Reaction R03457.
(7) 3-(Imidazol-4-yl)-2-oxopropyl phosphate => L-Histidinol phosphate. L-Histidinol phosphate + 2-Oxoglutarate <=> 3-(Imidazol-4-yl)-2-oxopropyl phosphate + L-Glutamate (R03243, EC 2.6.1.9). Catalysed by histidinol-phosphate aminotransferase: hisC (LMORI2_21660).
(8) L-Histidinol phosphate => L-Histidinol. Reaction R03013.
(9) L-Histidinol => L-Histidinal. L-Histidinol + NAD+ <=> L-Histidinal + NADH + H+ (R03012, EC 1.1.1.23). Catalysed by histidinol dehydrogenase: hisD (LMORI2_21670).
(10) L-Histidinal => L-Histidine. L-Histidinal + H2O + NAD+ <=> L-Histidine + NADH + H+ (R01163, EC 1.1.1.23). Catalysed by histidinol dehydrogenase: hisD.

## Glycolysis, core module involving three-carbon compounds (module M00002, complete in this genome)
(1) Glycerone phosphate <=> D-Glyceraldehyde 3-phosphate. D-Glyceraldehyde 3-phosphate <=> Glycerone phosphate (R01015, EC 5.3.1.1). Catalysed by triosephosphate isomerase (TIM): tpiA (LMORI2_17000).
(2) D-Glyceraldehyde 3-phosphate <=> 3-Phospho-D-glyceroyl phosphate. D-Glyceraldehyde 3-phosphate + Orthophosphate + NAD+ <=> 3-Phospho-D-glyceroyl phosphate + NADH + H+ (R01061, EC 1.2.1.12). Catalysed by glyceraldehyde 3-phosphate dehydrogenase (phosphorylating): gapA_1 (LMORI2_24620), gapA_2 (LMORI2_24630).
(3) 3-Phospho-D-glyceroyl phosphate <=> 3-Phospho-D-glycerate. ATP + 3-Phospho-D-glycerate <=> ADP + 3-Phospho-D-glyceroyl phosphate (R01512, EC 2.7.2.3). Catalysed by phosphoglycerate kinase: pgk (LMORI2_23880).
(4) 3-Phospho-D-glycerate <=> 2-Phospho-D-glycerate. 2-Phospho-D-glycerate <=> 3-Phospho-D-glycerate (R01518, EC 5.4.2.11). Catalysed by 2,3-bisphosphoglycerate-dependent phosphoglycerate mutase: gpmA (LMORI2_20840); 2,3-bisphosphoglycerate-dependent phosphoglycerate mutase: gpmB (LMORI2_22090).
(5) 2-Phospho-D-glycerate <=> Phosphoenolpyruvate. 2-Phospho-D-glycerate <=> Phosphoenolpyruvate + H2O (R00658, EC 4.2.1.11). Catalysed by enolase 1/2/3: eno (LMORI2_14350).
(6) Phosphoenolpyruvate => Pyruvate. ATP + Pyruvate <=> ADP + Phosphoenolpyruvate (R00200, EC 2.7.1.40). Catalysed by pyruvate kinase: pykA (LMORI2_23850).

## Tryptophan biosynthesis, chorismate => tryptophan (module M00023, complete in this genome)
(1) Chorismate => Anthranilate. Chorismate + Ammonia <=> Anthranilate + Pyruvate + H2O (R00985, EC 4.1.3.27). Catalysed by anthranilate synthase component I: trpE (LMORI2_22960); anthranilate synthase component II: trpG (LMORI2_22950). Alternatively: Chorismate + L-Glutamine <=> Anthranilate + Pyruvate + L-Glutamate (R00986, EC 4.1.3.27). Catalysed by anthranilate synthase component I: trpE; anthranilate synthase component II: trpG.
(2) Anthranilate => N-(5-Phospho-D-ribosyl)anthranilate. Reaction R01073.
(3) N-(5-Phospho-D-ribosyl)anthranilate <=> 1-(2-Carboxyphenylamino)-1-deoxy-D-ribulose 5-phosphate (R03509, EC 5.3.1.24). Catalysed by phosphoribosylanthranilate isomerase: trpF (LMORI2_19160).
(4) 1-(2-Carboxyphenylamino)-1-deoxy-D-ribulose 5-phosphate => Indoleglycerol phosphate. Reaction R03508.
(5) Indoleglycerol phosphate => L-Tryptophan. L-Serine + Indoleglycerol phosphate <=> L-Tryptophan + D-Glyceraldehyde 3-phosphate + H2O (R02722, EC 4.2.1.20). Catalysed by tryptophan synthase alpha chain: trpA (LMORI2_19180).

## Ornithine biosynthesis, glutamate => ornithine (module M00028, complete in this genome)
(1) L-Glutamate => N-Acetyl-L-glutamate. Acetyl-CoA + L-Glutamate <=> CoA + N-Acetyl-L-glutamate (R00259, EC 2.3.1.1). Catalysed by amino-acid N-acetyltransferase: argA (LMORI2_10570).
(2) N-Acetyl-L-glutamate => N-Acetyl-L-glutamate 5-phosphate. ATP + N-Acetyl-L-glutamate <=> ADP + N-Acetyl-L-glutamate 5-phosphate (R02649, EC 2.7.2.8). Catalysed by acetylglutamate kinase: argB (LMORI2_02980).
(3) N-Acetyl-L-glutamate 5-phosphate => N-Acetyl-L-glutamate 5-semialdehyde. N-Acetyl-L-glutamate 5-semialdehyde + Orthophosphate + NADP+ <=> N-Acetyl-L-glutamate 5-phosphate + NADPH + H+ (R03443, EC 1.2.1.38). Catalysed by N-acetyl-gamma-glutamyl-phosphate reductase: argC2 (LMORI2_24270).
(4) N-Acetyl-L-glutamate 5-semialdehyde => N-Acetylornithine. N-Acetylornithine + 2-Oxoglutarate <=> N-Acetyl-L-glutamate 5-semialdehyde + L-Glutamate (R02283, EC 2.6.1.11). Catalysed by acetylornithine/N-succinyldiaminopimelate aminotransferase: argD1.
(5) N-Acetylornithine => L-Ornithine. Reaction R00669 or R02282.

## Phenylalanine biosynthesis, chorismate => phenylpyruvate => phenylalanine (module M00024, complete in this genome)
(1) Chorismate <=> Prephenate (R01715, EC 5.4.99.5). Catalysed by chorismate mutase / prephenate dehydratase: pheA (LMORI2_08130).
(2) Prephenate => Phenylpyruvate. Prephenate <=> Phenylpyruvate + H2O + CO2 (R01373, EC 4.2.1.51). Catalysed by chorismate mutase / prephenate dehydratase: pheA.
(3) Phenylpyruvate => L-Phenylalanine. L-Phenylalanine + 2-Oxoglutarate <=> Phenylpyruvate + L-Glutamate (R00694, EC 2.6.1.57, 2.6.1.9). Catalysed by histidinol-phosphate aminotransferase: hisC; aromatic-amino-acid transaminase: tyrB (LMORI2_15130).

## Tyrosine biosynthesis, chorismate => HPP => tyrosine (module M00025, complete in this genome)
(1) Chorismate => Prephenate. Reaction R01715 (pheA), as in step 1 of module M00024.
(2) Prephenate => 3-(4-Hydroxyphenyl)pyruvate. Prephenate + NAD+ <=> 3-(4-Hydroxyphenyl)pyruvate + CO2 + NADH + H+ (R01728, EC 1.3.1.12). Catalysed by prephenate dehydrogenase: tyrA (LMORI2_08120).
(3) 3-(4-Hydroxyphenyl)pyruvate => L-Tyrosine. L-Tyrosine + 2-Oxoglutarate <=> 3-(4-Hydroxyphenyl)pyruvate + L-Glutamate (R00734, EC 2.6.1.57, 2.6.1.9). Catalysed by histidinol-phosphate aminotransferase: hisC; aromatic-amino-acid transaminase: tyrB.

## Citrate cycle, first carbon oxidation, oxaloacetate => 2-oxoglutarate (module M00010, complete in this genome)
(1) Oxaloacetate + Acetyl-CoA => Citrate. Citrate + CoA <=> Acetyl-CoA + H2O + Oxaloacetate (R00351, EC 2.3.3.1). Catalysed by citrate synthase: gltA (LMORI2_06930).
(2) Citrate => Isocitrate. Citrate <=> cis-Aconitate + H2O (R01325, EC 4.2.1.3). Catalysed by aconitate hydratase 2 / 2-methylisocitrate dehydratase: acnB (LMORI2_07030). Then: Isocitrate <=> cis-Aconitate + H2O (R01900, EC 4.2.1.3). Catalysed by aconitate hydratase 2 / 2-methylisocitrate dehydratase: acnB. Alternatively: Citrate <=> Isocitrate (R01324, EC 4.2.1.3). Catalysed by aconitate hydratase 2 / 2-methylisocitrate dehydratase: acnB.
(3) Isocitrate => 2-Oxoglutarate. Isocitrate + NADP+ <=> Oxalosuccinate + NADPH + H+ (R01899, EC 1.1.1.42). Catalysed by isocitrate dehydrogenase: icd2 (LMORI2_10010), icd (LMORI2_11930). Then: Oxalosuccinate <=> 2-Oxoglutarate + CO2 (R00268, EC 1.1.1.42). Catalysed by isocitrate dehydrogenase: icd2, icd. Alternatively: Isocitrate + NADP+ <=> 2-Oxoglutarate + CO2 + NADPH + H+ (R00267, EC 1.1.1.42). Catalysed by isocitrate dehydrogenase: icd2, icd.

## Pentose phosphate pathway, non-oxidative phase, fructose-6P => ribose-5P (module M00007, complete in this genome)
(1) D-Fructose 6-phosphate + D-Glyceraldehyde 3-phosphate <=> D-Erythrose 4-phosphate + D-Xylulose 5-phosphate. Reaction R01067.
(2) D-Erythrose 4-phosphate + D-Fructose 6-phosphate <=> Sedoheptulose 7-phosphate + D-Glyceraldehyde 3-phosphate. Sedoheptulose 7-phosphate + D-Glyceraldehyde 3-phosphate <=> D-Erythrose 4-phosphate + D-Fructose 6-phosphate (R08575, EC 2.2.1.2). Catalysed by transaldolase: tal (LMORI2_03090).
(3) Sedoheptulose 7-phosphate + D-Glyceraldehyde 3-phosphate <=> D-Ribose 5-phosphate + D-Xylulose 5-phosphate. Reaction R01641.
(4) D-Xylulose 5-phosphate <=> D-Ribulose 5-phosphate. D-Ribulose 5-phosphate <=> D-Xylulose 5-phosphate (R01529, EC 5.1.3.1). Catalysed by ribulose-phosphate 3-epimerase: rpe (LMORI2_23220).
(5) D-Ribulose 5-phosphate <=> D-Ribose 5-phosphate. D-Ribose 5-phosphate <=> D-Ribulose 5-phosphate (R01056, EC 5.3.1.6). Catalysed by ribose 5-phosphate isomerase A: rpiA (LMORI2_14080).

## Proline biosynthesis, glutamate => proline (module M00015, complete in this genome)
(1) L-Glutamate => L-Glutamyl 5-phosphate. ATP + L-Glutamate <=> ADP + L-Glutamyl 5-phosphate (R00239, EC 2.7.2.11). Catalysed by glutamate 5-kinase: proB (LMORI2_21240).
(2) L-Glutamyl 5-phosphate => L-Glutamate 5-semialdehyde. L-Glutamate 5-semialdehyde + Orthophosphate + NADP+ <=> L-Glutamyl 5-phosphate + NADPH + H+ (R03313, EC 1.2.1.41). Catalysed by glutamate-5-semialdehyde dehydrogenase: proA (LMORI2_23470).
(3) L-Glutamate 5-semialdehyde => (S)-1-Pyrroline-5-carboxylate. L-Glutamate 5-semialdehyde <=> (S)-1-Pyrroline-5-carboxylate + H2O (R03314). Non-enzymatic.
(4) (S)-1-Pyrroline-5-carboxylate => L-Proline. L-Proline + NADP+ <=> (S)-1-Pyrroline-5-carboxylate + NADPH + H+ (R01251, EC 1.5.1.2). Catalysed by pyrroline-5-carboxylate reductase: proC (LMORI2_02070).

## Arginine biosynthesis, ornithine => arginine (module M00844, complete in this genome)
(1) Carbamoyl phosphate + L-Ornithine => L-Citrulline. Carbamoyl phosphate + L-Ornithine <=> Orthophosphate + L-Citrulline (R01398, EC 2.1.3.3). Catalysed by ornithine carbamoyltransferase: argF (LMORI2_07080).
(2) L-Citrulline + L-Aspartate => N-(L-Arginino)succinate. ATP + L-Citrulline + L-Aspartate <=> AMP + Diphosphate + N-(L-Arginino)succinate (R01954, EC 6.3.4.5). Catalysed by argininosuccinate synthase: argG (LMORI2_17680).
(3) N-(L-Arginino)succinate => L-Arginine + Fumarate. N-(L-Arginino)succinate <=> Fumarate + L-Arginine (R01086, EC 4.3.2.1). Catalysed by argininosuccinate lyase: argH (LMORI2_19540).

## Cysteine biosynthesis, serine => cysteine (module M00021, complete in this genome)
(1) L-Serine => O-Acetyl-L-serine. L-Serine + Acetyl-CoA <=> O-Acetyl-L-serine + CoA (R00586, EC 2.3.1.30). Catalysed by serine O-acetyltransferase: cysE (LMORI2_17140).
(2) O-Acetyl-L-serine + Hydrogen sulfide => L-Cysteine. O-Acetyl-L-serine + Hydrogen sulfide <=> L-Cysteine + Acetate (R00897, EC 2.5.1.47). Catalysed by cysteine synthase: cysK (LMORI2_04120).

## Methionine biosynthesis, aspartate => homoserine => methionine (module M00017, partly present)
(1) L-Aspartate => 4-Phospho-L-aspartate. Reaction R00480.
(2) 4-Phospho-L-aspartate => L-Aspartate 4-semialdehyde. Reaction R02291 (asd), as in step 2 of module M00016.
(3) L-Aspartate 4-semialdehyde => L-Homoserine. L-Homoserine + NAD+ <=> L-Aspartate 4-semialdehyde + NADH + H+ (R01773, EC 1.1.1.3). Catalysed by homoserine dehydrogenase: hom (LMORI2_15620). Alternatively: L-Homoserine + NADP+ <=> L-Aspartate 4-semialdehyde + NADPH + H+ (R01775, EC 1.1.1.3). Catalysed by homoserine dehydrogenase: hom.
(4) L-Homoserine => O-Succinyl-L-homoserine. Succinyl-CoA + L-Homoserine <=> CoA + O-Succinyl-L-homoserine (R01777, EC 2.3.1.46). Catalysed by homoserine O-acetyltransferase/O-succinyltransferase: LMORI2_15950, metX (LMORI2_24500).
(5) O-Succinyl-L-homoserine => L-Cystathionine. Reaction R03260.
(6) From the product of step 3: L-Homoserine => O-Phospho-L-homoserine. ATP + L-Homoserine <=> ADP + O-Phospho-L-homoserine (R01771, EC 2.7.1.39). Catalysed by homoserine kinase type II: thrB (LMORI2_07460).
(7) O-Phospho-L-homoserine => L-Cystathionine. Reaction R13363.
(8) L-Cystathionine => L-Homocysteine. L-Cystathionine + H2O <=> L-Homocysteine + Ammonia + Pyruvate (R01286, EC 4.4.1.13). Catalysed by cysteine-S-conjugate beta-lyase: metC (LMORI2_13480).
(9) L-Homocysteine => L-Methionine. 5-Methyltetrahydrofolate + L-Homocysteine <=> Tetrahydrofolate + L-Methionine (R00946, EC 2.1.1.13). Catalysed by 5-methyltetrahydrofolate--homocysteine methyltransferase: metH2 (LMORI2_00370), metH1 (LMORI2_00400). Alternatively: 5-Methyltetrahydropteroyltri-L-glutamate + L-Homocysteine <=> Tetrahydropteroyltri-L-glutamate + L-Methionine (R04405, EC 2.1.1.14). Catalysed by 5-methyltetrahydropteroyltriglutamate--homocysteine methyltransferase: metE (LMORI2_17300).

## Isoleucine biosynthesis, pyruvate => 2-oxobutanoate (module M00535, partly present)
(1) Pyruvate => (R)-2-Methylmalate. Reaction R07399.
(2) (R)-2-Methylmalate => 2-Methylmaleate. (R)-2-Methylmalate <=> 2-Methylmaleate + H2O (R03896, EC 4.2.1.35). Catalysed by 3-isopropylmalate/(R)-2-methylmalate dehydratase large subunit: leuC (LMORI2_19100); 3-isopropylmalate/(R)-2-methylmalate dehydratase small subunit: leuD (LMORI2_19110).
(3) 2-Methylmaleate => D-erythro-3-Methylmalate. 2-Methylmaleate + H2O <=> D-erythro-3-Methylmalate (R03898, EC 4.2.1.35). Catalysed by 3-isopropylmalate/(R)-2-methylmalate dehydratase large subunit: leuC; 3-isopropylmalate/(R)-2-methylmalate dehydratase small subunit: leuD.
(4) D-erythro-3-Methylmalate => 2-Oxobutanoate. 2-Oxobutanoate + CO2 + NADH + H+ <=> D-erythro-3-Methylmalate + NAD+ (R00994, EC 1.1.1.85). Catalysed by 3-isopropylmalate dehydrogenase: leuB (LMORI2_19120).

## Further reactions
* L-Threonine => 2-Oxobutanoate. L-Threonine <=> 2-Oxobutanoate + Ammonia (R00996, EC 4.3.1.19). Catalysed by threonine dehydratase: ilvA (LMORI2_03490).
* L-Methionine => S-Adenosyl-L-methionine. Orthophosphate + Diphosphate + S-Adenosyl-L-methionine <=> ATP + L-Methionine + H2O (R00177, EC 2.5.1.6). Catalysed by S-adenosylmethionine synthetase: metK (LMORI2_22010).
* O-Phospho-L-homoserine => L-Threonine. O-Phospho-L-homoserine + H2O <=> L-Threonine + Orthophosphate (R01466, EC 4.2.3.1). Catalysed by threonine synthase: thrC (LMORI2_15610).
* D-Fructose 1,6-bisphosphate <=> D-Glyceraldehyde 3-phosphate. D-Fructose 1,6-bisphosphate <=> Glycerone phosphate + D-Glyceraldehyde 3-phosphate (R01068, EC 4.1.2.13). Catalysed by fructose-bisphosphate aldolase, class II: fba (LMORI2_23840).
* 3-Phosphonooxypyruvate <=> O-Phospho-L-serine. O-Phospho-L-serine + 2-Oxoglutarate <=> 3-Phosphonooxypyruvate + L-Glutamate (R04173, EC 2.6.1.52). Catalysed by phosphoserine aminotransferase: serC-1 (LMORI2_08140).
* Prephenate => L-Arogenate. Oxaloacetate + L-Arogenate <=> L-Aspartate + Prephenate (R01731, EC 2.6.1.57). Catalysed by aromatic-amino-acid transaminase: tyrB.
* L-Arogenate => L-Phenylalanine. L-Arogenate <=> L-Phenylalanine + H2O + CO2 (R00691, EC 4.2.1.51). Catalysed by chorismate mutase / prephenate dehydratase: pheA.
* D-Ribose 5-phosphate => 5-Phospho-alpha-D-ribose 1-diphosphate. ATP + D-Ribose 5-phosphate <=> AMP + 5-Phospho-alpha-D-ribose 1-diphosphate (R01049, EC 2.7.6.1). Catalysed by ribose-phosphate pyrophosphokinase: prsA (LMORI2_06600).
* 3-Methyl-2-oxobutanoic acid => alpha-Isopropylmalate. alpha-Isopropylmalate + CoA <=> Acetyl-CoA + 3-Methyl-2-oxobutanoic acid + H2O (R01213, EC 2.3.3.13). Catalysed by 2-isopropylmalate synthase: leuA (LMORI2_11420).
* alpha-Isopropylmalate => (2R,3S)-3-Isopropylmalate. (2R,3S)-3-Isopropylmalate <=> alpha-Isopropylmalate (R10170, EC 4.2.1.33). Catalysed by 3-isopropylmalate/(R)-2-methylmalate dehydratase large subunit: leuC; 3-isopropylmalate/(R)-2-methylmalate dehydratase small subunit: leuD.
* (2R,3S)-3-Isopropylmalate => 4-Methyl-2-oxopentanoate. (2R,3S)-3-Isopropylmalate + NAD+ <=> 4-Methyl-2-oxopentanoate + CO2 + NADH + H+ (R10052, EC 1.1.1.85). Catalysed by 3-isopropylmalate dehydrogenase: leuB.
* L-Glutamate => L-Glutamine. ATP + L-Glutamate + Ammonia <=> ADP + Orthophosphate + L-Glutamine (R00253, EC 6.3.1.2). Catalysed by glutamine synthetase: glnA (LMORI2_08600).
* L-Glutamine => L-Glutamate. 2 L-Glutamate + NADP+ <=> L-Glutamine + 2-Oxoglutarate + NADPH + H+ (R00114, EC 1.4.1.13). Catalysed by glutamate synthase (NADPH) large chain: glt1 (LMORI2_21800); glutamate synthase (NADPH) small chain: gltD (LMORI2_21790).
* Glycine <=> L-Serine. 5,10-Methylenetetrahydrofolate + Glycine + H2O <=> Tetrahydrofolate + L-Serine (R00945, EC 2.1.2.1). Catalysed by glycine hydroxymethyltransferase: glyA (LMORI2_08950).
* L-Serine => Pyruvate. L-Serine <=> Pyruvate + Ammonia (R00220, EC 4.3.1.19). Catalysed by threonine dehydratase: ilvA.
* (S)-1-Pyrroline-5-carboxylate => L-Proline. L-Proline + NAD+ <=> (S)-1-Pyrroline-5-carboxylate + NADH + H+ (R01248, EC 1.5.1.2). Catalysed by pyrroline-5-carboxylate reductase: proC.
* O-Phospho-L-serine => L-Cysteine. O-Phospho-L-serine + Hydrogen sulfide <=> L-Cysteine + Orthophosphate (R07274, EC 2.5.1.47). Catalysed by cysteine synthase: cysK.
* O-Acetyl-L-serine => S-Sulfo-L-cysteine. O-Acetyl-L-serine + Thiosulfate <=> S-Sulfo-L-cysteine + Acetate (R03132, EC 2.5.1.144). Catalysed by S-sulfo-L-cysteine synthase (O-acetyl-L-serine-dependent): cysM (LMORI2_19710).
* L-Histidinol => L-Histidine. L-Histidinol + 2 NAD+ + H2O <=> L-Histidine + 2 NADH + 2 H+ (R01158, EC 1.1.1.23). Catalysed by histidinol dehydrogenase: hisD.
* L-Leucine <=> 4-Methyl-2-oxopentanoate. L-Leucine + 2-Oxoglutarate <=> 4-Methyl-2-oxopentanoate + L-Glutamate (R01090, EC 2.6.1.42). Catalysed by branched-chain amino acid aminotransferase: ilvE.

## Modules complete in this genome
* Valine/isoleucine biosynthesis, pyruvate => valine / 2-oxobutanoate => isoleucine (M00019)
* Cysteine biosynthesis, serine => cysteine (M00021)
* Shikimate pathway, phosphoenolpyruvate + erythrose-4P => chorismate (M00022)
* Tryptophan biosynthesis, chorismate => tryptophan (M00023)
* Phenylalanine biosynthesis, chorismate => phenylpyruvate => phenylalanine (M00024)
* Tyrosine biosynthesis, chorismate => HPP => tyrosine (M00025)
* Histidine biosynthesis, PRPP => histidine (M00026)
* Ornithine biosynthesis, glutamate => ornithine (M00028)
* Citrate cycle, first carbon oxidation, oxaloacetate => 2-oxoglutarate (M00010)
* Glycolysis, core module involving three-carbon compounds (M00002)
* PRPP biosynthesis, ribose-5P => PRPP (M00005)
* Pentose phosphate pathway, non-oxidative phase, fructose-6P => ribose-5P (M00007)
* Proline biosynthesis, glutamate => proline (M00015)
* Lysine biosynthesis, succinyl-DAP pathway, aspartate => lysine (M00016)
* Isoleucine biosynthesis, threonine => 2-oxobutanoate => isoleucine (M00570)
* Leucine biosynthesis, 2-oxoisovalerate => 2-oxoisocaproate (M00432)
* Arginine biosynthesis, ornithine => arginine (M00844)
